One subsystem of 762948.4 (emmamglass/PATHGENN), a genome-scale metabolic model of Rothia dentocariosa ATCC 17931: 3 reactions and 4 genes.
The model file names no subsystems; reactions are grouped by the subsystem or pathway that their identifiers have in BiGG, VMH, KEGG or MetaCyc, so a group may be only a fragment of its pathway.
Identifiers like raj:RA11412_1128 are KEGG genes, often of other species, which seem to stand in for this genome's matching genes.

- dTDP-4-oxo-L-rhamnose + NADPH + H+ ⇌ dTDP-rhamnose + NADP in the cytosol. Dtdp-4-Dehydrorhamnose Reductase (EC 1.1.1.133), encoded by raj:RA11412_1128.
- Glucose-1-phosphate + TTP ⇌ PPi + dTDPglucose in the cytosol. Dttp:Alpha-D-Glucose-1-Phosphate Thymidylyltransferase (EC 2.7.7.24), encoded by rdn:HMPREF0733_11435 or xyl:ET495_09035.
- dTDPglucose → dTDP-4-oxo-6-deoxy-D-glucose + H2O in the cytosol. Dtdp-Glucose 4,6-Dehydratase (EC 4.2.1.46), encoded by rdn:HMPREF0733_11436.

Subsystem: Streptomycin biosynthesis